One subsystem of CG (cumbof/muODE), a genome-scale metabolic model of an organism or community that the file does not name: 4 reactions and 6 genes.

1. oxaloacetate carboxy-lyase (pyruvate-forming), EC 1.1.1.38
   H+ + Oxaloacetate -> CO2 + Pyruvate  (cytosol)
   Genes: CP102272_1_2283 or CP102272_1_5117 or CP102272_1_5240 or CP102272_1_5439 or CP102272_1_928 or CP102272_1_929

2. D-4-Hydroxy-2-oxoglutarate glyoxylate-lyase, EC 4.1.1.112
   (2R)-2-hydroxy-4-oxopentanedioate <-> Pyruvate + Glyoxalate  (cytosol)
   Genes: CP102272_1_2283 or CP102272_1_5117 or CP102272_1_928 or CP102272_1_929

3. 2-Hydroxyethylenedicarboxylate carboxy-lyase (pyruvate-forming), EC 4.1.1.112
   H+ + enol-Oxaloacetate -> CO2 + Pyruvate  (cytosol)
   Genes: CP102272_1_2283 or CP102272_1_5117 or CP102272_1_928 or CP102272_1_929

4. methyloxaloacetate carboxy-lyase (2-oxobutanoate-forming), EC 4.1.1.112
   H+ + Methyloxaloacetate -> CO2 + 2-Oxobutyrate  (cytosol)
   Genes: CP102272_1_2283 or CP102272_1_5117 or CP102272_1_928 or CP102272_1_929

Subsystem: methylgallate degradation